Cardiolipin Biosynthesis CL(10:0/i-12:0/18:0/i-21:0) (SMP0180268, PW181960)

Organism: Homo sapiens
Category: Metabolic

Summary
Cardiolipin (CL) is an important component of the inner mitochondrial membrane where it constitutes about 20% of the total lipid composition. It is essential for the optimal function of numerous enzymes that are involved in mitochondrial energy metabolism (Wikipedia). Cardiolipin biosynthesis occurs mainly in the mitochondria, but there also exists an alternative synthesis route for CDP-diacylglycerol that takes place in the endoplasmic reticulum. This second route may supplement this pathway. All membrane-localized enzymes are coloured dark green in the image. First, dihydroxyacetone phosphate (or glycerone phosphate) from glycolysis is used by the cytosolic enzyme glycerol-3-phosphate dehydrogenase [NAD(+)] to synthesize sn-glycerol 3-phosphate. Second, the mitochondrial outer membrane enzyme glycerol-3-phosphate acyltransferase esterifies an acyl-group to the sn-1 position of sn-glycerol 3-phosphate to form 1-acyl-sn-glycerol 3-phosphate (lysophosphatidic acid or LPA). Third, the enzyme 1-acyl-sn-glycerol-3-phosphate acyltransferase converts LPA into phosphatidic acid (PA or 1,2-diacyl-sn-glycerol 3-phosphate) by esterifying an acyl-group to the sn-2 position of the glycerol backbone. PA is then transferred to the inner mitochondrial membrane to continue cardiolipin synthesis. Fourth, magnesium-dependent phosphatidate cytidylyltransferase catalyzes the conversion of PA into CDP-diacylglycerol. Fifth, CDP-diacylglycerol--glycerol-3-phosphate 3-phosphatidyltransferase synthesizes phosphatidylglycerophosphate (PGP). Sixth, phosphatidylglycerophosphatase and protein-tyrosine phosphatase dephosphorylates PGP to form phosphatidylglycerol (PG). Last, cardiolipin synthase catalyzes the synthesis of cardiolipin by transferring a phosphatidyl group from a second CDP-diacylglycerol to PG. It requires a divalent metal cation cofactor.

References
PMID 16678169, PMID 21173190, PMID 22409430, PMID 16460752, PMID 24549054, PMID 7772607, PMID 14702039, PMID 17974005